Glutathione metabolism - Enterobacter ludwigii EN-119
KEGG pathway elg00480
Organism: Enterobacter ludwigii EN-119 (Prokaryotes > Bacteria > Enterobacteria > Enterobacter)
Derived from the reference map by orthology, which does not show that the pathway is active here.
Class: Metabolism > Metabolism of other amino acids

## Glutathione biosynthesis, glutamate => glutathione (module M00118, complete in this genome)
(1) L-Glutamate => gamma-L-Glutamyl-L-cysteine. ATP + L-Glutamate + L-Cysteine <=> ADP + Orthophosphate + gamma-L-Glutamyl-L-cysteine (R00894, EC 6.3.2.2). Catalysed by glutamate---cysteine ligase: BH714_22240; glutamate---cysteine ligase / carboxylate-amine ligase: BH714_01415.
(2) gamma-L-Glutamyl-L-cysteine => Glutathione. ATP + gamma-L-Glutamyl-L-cysteine + Glycine <=> ADP + Orthophosphate + Glutathione (R00497, EC 6.3.2.3). Catalysed by glutathione synthase: BH714_21035.

## Further reactions
- 5-Oxoproline => L-Glutamate. ATP + 5-Oxoproline + 2 H2O <=> ADP + Orthophosphate + L-Glutamate (R00251, EC 3.5.2.9). Catalysed by 5-oxoprolinase (ATP-hydrolysing) subunit A: BH714_02455; 5-oxoprolinase (ATP-hydrolysing) subunit B: BH714_02445; 5-oxoprolinase (ATP-hydrolysing) subunit C: BH714_02450.
- NADPH + Glutathione disulfide => NADP+ + Glutathione. 2 Glutathione + NADP+ <=> Glutathione disulfide + NADPH + H+ (R00115, EC 1.8.1.7). Catalysed by glutathione reductase (NADPH): BH714_14320.
- Glutathione => Glutathione disulfide. Hydrogen peroxide + 2 Glutathione <=> Glutathione disulfide + 2 H2O (R00274, EC 1.11.1.9). Catalysed by glutathione peroxidase: BH714_01590, BH714_05420.
- Glutathione => Cys-Gly + L-Glutamate. Glutathione + H2O <=> Cys-Gly + L-Glutamate (R00494, EC 3.4.19.13). Catalysed by gamma-glutamyltranspeptidase / glutathione hydrolase: BH714_00300, BH714_13925.
- Cys-Gly => Glycine + L-Cysteine. Cys-Gly + H2O <=> L-Cysteine + Glycine (R00899, EC 3.4.11.1, 3.4.11.2, 3.4.11.23, 3.4.13.-). Catalysed by leucyl aminopeptidase: BH714_12615, BH714_19725; aminopeptidase N: BH714_03670; dipeptidase D: BH714_00370; PepB aminopeptidase: BH714_12935.
- Glutathione + L-Amino acid => (5-L-Glutamyl)-L-amino acid + Cys-Gly. Glutathione + L-Amino acid <=> Cys-Gly + (5-L-Glutamyl)-L-amino acid (R01262, EC 2.3.2.2). Catalysed by gamma-glutamyltranspeptidase / glutathione hydrolase: BH714_00300, BH714_13925.
- Spermidine + Glutathione => Glutathionylspermidine. ATP + Glutathione + Spermidine <=> ADP + Orthophosphate + Glutathionylspermidine (R01917, EC 6.3.1.8). Catalysed by glutathionylspermidine amidase/synthetase: BH714_20860.
- Glutathionylspermidine => Spermidine + Glutathione. Glutathionylspermidine + H2O <=> Glutathione + Spermidine (R01918, EC 3.5.1.78). Catalysed by glutathionylspermidine amidase/synthetase: BH714_20860.
- RX + Glutathione => R-S-Glutathione. RX + Glutathione <=> Halide + R-S-Glutathione (R03522, EC 2.5.1.18). Catalysed by glutathione S-transferase: BH714_01620, BH714_03100, BH714_05925, BH714_06265, BH714_06430, BH714_11940, BH714_19175.
- R-S-Glutathione => R-S-Cysteinylglycine + L-Glutamate. R-S-Glutathione + H2O <=> R-S-Cysteinylglycine + L-Glutamate (R03916, EC 2.3.2.2). Catalysed by gamma-glutamyltranspeptidase / glutathione hydrolase: BH714_00300, BH714_13925.
- R-S-Cysteinylglycine => S-Substituted L-cysteine + Glycine. R-S-Cysteinylglycine + H2O <=> S-Substituted L-cysteine + Glycine (R04951, EC 3.4.11.1, 3.4.11.2, 3.4.11.23, 3.4.13.-). Catalysed by leucyl aminopeptidase: BH714_12615, BH714_19725; aminopeptidase N: BH714_03670; dipeptidase D: BH714_00370; PepB aminopeptidase: BH714_12935.
- Glutathione <=> Cys-Gly + 5-Oxoproline (R11861, EC 4.3.2.7). Catalysed by glutathione-specific gamma-glutamylcyclotransferase: BH714_08975.
- NADP+ => NADPH. Isocitrate + NADP+ <=> 2-Oxoglutarate + CO2 + NADPH + H+ (R00267, EC 1.1.1.42). Catalysed by isocitrate dehydrogenase: BH714_04755.
- NADP+ => NADPH. 6-Phospho-D-gluconate + NADP+ <=> D-Ribulose 5-phosphate + CO2 + NADPH + H+ (R01528, EC 1.1.1.44). Catalysed by 6-phosphogluconate dehydrogenase: BH714_10840.
- NADP+ => NADPH. beta-D-Glucose 6-phosphate + NADP+ <=> D-Glucono-1,5-lactone 6-phosphate + NADPH + H+ (R02736, EC 1.1.1.363, 1.1.1.49). Catalysed by glucose-6-phosphate 1-dehydrogenase: BH714_09640.
- L-Ornithine => Putrescine. L-Ornithine <=> Putrescine + CO2 (R00670, EC 4.1.1.17). Catalysed by ornithine decarboxylase: BH714_02395, BH714_20900.
- Putrescine => Spermidine. S-Adenosylmethioninamine + Putrescine <=> 5'-Methylthioadenosine + Spermidine (R01920, EC 2.5.1.16). Catalysed by spermidine synthase: BH714_18535.
- Cadaverine => Aminopropylcadaverine. S-Adenosylmethioninamine + Cadaverine <=> 5'-Methylthioadenosine + Aminopropylcadaverine (R08359, EC 2.5.1.16). Catalysed by spermidine synthase: BH714_18535.

## Modules complete in this genome
- Glutathione biosynthesis, glutamate => glutathione (M00118)
